# Metabolic pathways - Geobacillus sp. WCH70 (part 3 of 7)
KEGG pathway gwc01100
Organism: Geobacillus sp. WCH70 (Prokaryotes > Bacteria > Bacilli > Geobacillus)
The steps and any description are KEGG's general ones. This genome's genes are matched to them by orthology.

UDP-MurNAc biosynthesis, Fru-6P => UDP-MurNAc (module M00995, complete in this genome):
Step 3: alpha-D-Glucosamine 1-phosphate <=> N-Acetyl-alpha-D-glucosamine 1-phosphate. Acetyl-CoA + alpha-D-Glucosamine 1-phosphate <=> CoA + N-Acetyl-alpha-D-glucosamine 1-phosphate (R05332, EC 2.3.1.157). Catalysed by bifunctional UDP-N-acetylglucosamine pyrophosphorylase / glucosamine-1-phosphate N-acetyltransferase: GWCH70_0045.
Step 4: N-Acetyl-alpha-D-glucosamine 1-phosphate <=> UDP-N-acetyl-alpha-D-glucosamine. UTP + N-Acetyl-alpha-D-glucosamine 1-phosphate <=> Diphosphate + UDP-N-acetyl-alpha-D-glucosamine (R00416, EC 2.7.7.23). Catalysed by bifunctional UDP-N-acetylglucosamine pyrophosphorylase / glucosamine-1-phosphate N-acetyltransferase: GWCH70_0045.
Step 5: UDP-N-acetyl-alpha-D-glucosamine <=> UDP-N-acetyl-3-(1-carboxyvinyl)-D-glucosamine. Phosphoenolpyruvate + UDP-N-acetyl-alpha-D-glucosamine <=> UDP-N-acetyl-3-(1-carboxyvinyl)-D-glucosamine + Orthophosphate (R00660, EC 2.5.1.7). Catalysed by UDP-N-acetylglucosamine 1-carboxyvinyltransferase: GWCH70_3288, GWCH70_3331.
Step 6: UDP-N-acetyl-3-(1-carboxyvinyl)-D-glucosamine <=> UDP-N-acetylmuramate. UDP-N-acetylmuramate + NAD+ <=> UDP-N-acetyl-3-(1-carboxyvinyl)-D-glucosamine + NADH + H+ (R03191, EC 1.3.1.98). Catalysed by UDP-N-acetylmuramate dehydrogenase: GWCH70_0810, GWCH70_1021. Alternatively: UDP-N-acetylmuramate + NADP+ <=> UDP-N-acetyl-3-(1-carboxyvinyl)-D-glucosamine + NADPH + H+ (R03192, EC 1.3.1.98). Catalysed by UDP-N-acetylmuramate dehydrogenase: GWCH70_0810, GWCH70_1021.

Glyoxylate cycle (module M00012, complete in this genome):
Step 1: Acetyl-CoA + Oxaloacetate <=> Citrate. Reaction R00351 (GWCH70_2679), as in step 1 of module M00009.
Step 2: Citrate <=> cis-Aconitate. Reaction R01325 (GWCH70_1258), as in step 2 of module M00009.
Step 3: cis-Aconitate <=> Isocitrate. Reaction R01900 (GWCH70_1258), as in step 2 of module M00009.
Step 4: Isocitrate <=> Glyoxylate. Isocitrate <=> Succinate + Glyoxylate (R00479, EC 4.1.3.1). Catalysed by isocitrate/methylisocitrate lyase: GWCH70_0665.
Step 5: Acetyl-CoA + Glyoxylate <=> (S)-Malate. (S)-Malate + CoA <=> Acetyl-CoA + H2O + Glyoxylate (R00472, EC 2.3.3.9). Catalysed by malate synthase: GWCH70_1913.
Step 6: (S)-Malate <=> Oxaloacetate. Reaction R00342 (GWCH70_2677), as in step 10 of module M00009.

Cysteine biosynthesis, methionine => cysteine (module M00609, complete in this genome):
Step 1: L-Methionine <=> S-Adenosyl-L-methionine. Reaction R00177 (GWCH70_2777), as in step 1 of module M00034.
Step 2: S-Adenosyl-L-methionine <=> S-Adenosyl-L-homocysteine (R10404, EC 2.1.1.-). Catalysed by putative AdoMet-dependent methyltransferase: GWCH70_2477.
Step 3: S-Adenosyl-L-homocysteine <=> S-Ribosyl-L-homocysteine. S-Adenosyl-L-homocysteine + H2O <=> S-Ribosyl-L-homocysteine + Adenine (R00194, EC 3.2.2.9). Catalysed by adenosylhomocysteine nucleosidase: GWCH70_2476.
Step 4: S-Ribosyl-L-homocysteine <=> L-Homocysteine. S-Ribosyl-L-homocysteine <=> (S)-4,5-Dihydroxypentane-2,3-dione + L-Homocysteine (R01291, EC 4.4.1.21). Catalysed by S-ribosylhomocysteine lyase: GWCH70_2789.
Step 5: L-Homocysteine <=> L-Cystathionine. O-Acetyl-L-serine + L-Homocysteine <=> L-Cystathionine + Acetate (R10305, EC 2.5.1.134). Catalysed by cystathionine beta-synthase (O-acetyl-L-serine): GWCH70_2475.
Step 6: L-Cystathionine <=> L-Cysteine. L-Cystathionine + H2O <=> L-Cysteine + Ammonia + 2-Oxobutanoate (R01001, EC 4.4.1.1). Catalysed by cystathionine gamma-lyase / homocysteine desulfhydrase: GWCH70_2474.

Ornithine biosynthesis, glutamate => ornithine (module M00028, complete in this genome):
Step 1: L-Glutamate <=> N-Acetyl-L-glutamate. Acetyl-CoA + L-Glutamate <=> CoA + N-Acetyl-L-glutamate (R00259, EC 2.3.1.1). Catalysed by glutamate N-acetyltransferase / amino-acid N-acetyltransferase: GWCH70_0737.
Step 2: N-Acetyl-L-glutamate <=> N-Acetyl-L-glutamate 5-phosphate. ATP + N-Acetyl-L-glutamate <=> ADP + N-Acetyl-L-glutamate 5-phosphate (R02649, EC 2.7.2.8). Catalysed by acetylglutamate kinase: GWCH70_0738.
Step 3: N-Acetyl-L-glutamate 5-phosphate <=> N-Acetyl-L-glutamate 5-semialdehyde. N-Acetyl-L-glutamate 5-semialdehyde + Orthophosphate + NADP+ <=> N-Acetyl-L-glutamate 5-phosphate + NADPH + H+ (R03443, EC 1.2.1.38). Catalysed by N-acetyl-gamma-glutamyl-phosphate reductase: GWCH70_0736.
Step 4: N-Acetyl-L-glutamate 5-semialdehyde <=> N-Acetylornithine. N-Acetylornithine + 2-Oxoglutarate <=> N-Acetyl-L-glutamate 5-semialdehyde + L-Glutamate (R02283, EC 2.6.1.11). Catalysed by acetylornithine/N-succinyldiaminopimelate aminotransferase: GWCH70_0739.
Step 5: N-Acetylornithine <=> L-Ornithine. N-Acetylornithine + L-Glutamate <=> L-Ornithine + N-Acetyl-L-glutamate (R02282, EC 2.3.1.35). Catalysed by glutamate N-acetyltransferase / amino-acid N-acetyltransferase: GWCH70_0737.

Guanine ribonucleotide biosynthesis, IMP => GDP,GTP (module M00050, complete in this genome):
Step 1: IMP <=> Xanthosine 5'-phosphate. IMP + NAD+ + H2O <=> Xanthosine 5'-phosphate + NADH + H+ (R01130, EC 1.1.1.205). Catalysed by IMP dehydrogenase: GWCH70_0009.
Step 2: Xanthosine 5'-phosphate <=> GMP. ATP + Xanthosine 5'-phosphate + Ammonia <=> AMP + Diphosphate + GMP (R01230, EC 6.3.5.2). Catalysed by GMP synthase (glutamine-hydrolysing): GWCH70_0237. Alternatively: ATP + Xanthosine 5'-phosphate + L-Glutamine + H2O <=> AMP + Diphosphate + GMP + L-Glutamate (R01231, EC 6.3.5.2). Catalysed by GMP synthase (glutamine-hydrolysing): GWCH70_0237.
Step 3: GMP <=> GDP. ATP + GMP <=> ADP + GDP (R00332, EC 2.7.4.8). Catalysed by guanylate kinase: GWCH70_1058.
Step 4: GDP <=> GTP. ATP + GDP <=> ADP + GTP (R00330, EC 2.7.4.6). Catalysed by nucleoside-diphosphate kinase: GWCH70_2148.

Pyrimidine ribonucleotide biosynthesis, UMP => UDP/UTP,CDP/CTP (module M00052, complete in this genome):
Step 1: UMP <=> UDP. ATP + UMP <=> ADP + UDP (R00158, EC 2.7.4.22). Catalysed by uridylate kinase: GWCH70_1143.
Step 2: UDP <=> UTP. ATP + UDP <=> ADP + UTP (R00156, EC 2.7.4.6). Catalysed by nucleoside-diphosphate kinase: GWCH70_2148.
Step 3: UTP <=> CTP. ATP + UTP + Ammonia <=> ADP + Orthophosphate + CTP (R00571, EC 6.3.4.2). Catalysed by CTP synthase: GWCH70_3337. Alternatively: ATP + UTP + L-Glutamine + H2O <=> ADP + Orthophosphate + CTP + L-Glutamate (R00573, EC 6.3.4.2). Catalysed by CTP synthase: GWCH70_3337.
Step 4: CTP <=> CDP. ATP + CDP <=> ADP + CTP (R00570, EC 2.7.4.6). Catalysed by nucleoside-diphosphate kinase: GWCH70_2148.

NAD biosynthesis, aspartate => quinolinate => NAD (module M00115, complete in this genome):
Step 1: L-Aspartate <=> Iminoaspartate. L-Aspartate + Oxygen <=> Iminoaspartate + Hydrogen peroxide (R00481, EC 1.4.3.16). Catalysed by L-aspartate oxidase: GWCH70_2531.
Step 2: Iminoaspartate <=> Quinolinate. Quinolinate + 2 H2O + Orthophosphate <=> Iminoaspartate + Glycerone phosphate (R04292, EC 2.5.1.72). Catalysed by quinolinate synthase: GWCH70_2529.
Step 3: Quinolinate <=> Nicotinate D-ribonucleotide. Nicotinate D-ribonucleotide + Diphosphate + CO2 <=> Quinolinate + 5-Phospho-alpha-D-ribose 1-diphosphate (R03348, EC 2.4.2.19). Catalysed by nicotinate-nucleotide pyrophosphorylase (carboxylating): GWCH70_2530.
Step 4: Nicotinate D-ribonucleotide <=> Deamino-NAD+. ATP + Nicotinate D-ribonucleotide <=> Diphosphate + Deamino-NAD+ (R03005, EC 2.7.7.18). Catalysed by nicotinate-nucleotide adenylyltransferase: GWCH70_2456.
Step 5: Deamino-NAD+ <=> NAD+. ATP + Deamino-NAD+ + Ammonia <=> AMP + Diphosphate + NAD+ (R00189, EC 6.3.1.5). Catalysed by NAD+ synthase: GWCH70_2526.

Pantothenate biosynthesis, valine/L-aspartate => pantothenate (module M00119, complete in this genome):
Step 1: L-Valine <=> 3-Methyl-2-oxobutanoic acid. Reaction R01214 (GWCH70_2597), as in step 5 of module M00019.
Step 2: 3-Methyl-2-oxobutanoic acid <=> 2-Dehydropantoate. 5,10-Methylenetetrahydrofolate + 3-Methyl-2-oxobutanoic acid + H2O <=> Tetrahydrofolate + 2-Dehydropantoate (R01226, EC 2.1.2.11). Catalysed by 3-methyl-2-oxobutanoate hydroxymethyltransferase: GWCH70_2118.
Step 3: 2-Dehydropantoate <=> (R)-Pantoate. (R)-Pantoate + NADP+ <=> 2-Dehydropantoate + NADPH + H+ (R02472, EC 1.1.1.169). Catalysed by 2-dehydropantoate 2-reductase: GWCH70_0600, GWCH70_1009.
Step 4: New starting compound: L-Aspartate <=> beta-Alanine. L-Aspartate <=> beta-Alanine + CO2 (R00489, EC 4.1.1.11). Catalysed by aspartate 1-decarboxylase: GWCH70_2116.
Step 5: (R)-Pantoate + beta-Alanine <=> Pantothenate. ATP + (R)-Pantoate + beta-Alanine <=> AMP + Diphosphate + Pantothenate (R02473, EC 6.3.2.1). Catalysed by pantoate--beta-alanine ligase: GWCH70_2117.

Pentose phosphate pathway, non-oxidative phase, fructose-6P => ribose-5P (module M00007, complete in this genome):
Step 1: D-Fructose 6-phosphate + D-Glyceraldehyde 3-phosphate <=> D-Erythrose 4-phosphate + D-Xylulose 5-phosphate (R01067, EC 2.2.1.1). Catalysed by transketolase: GWCH70_1241.
Step 2: D-Erythrose 4-phosphate + D-Fructose 6-phosphate <=> Sedoheptulose 7-phosphate + D-Glyceraldehyde 3-phosphate. Sedoheptulose 7-phosphate + D-Glyceraldehyde 3-phosphate <=> D-Erythrose 4-phosphate + D-Fructose 6-phosphate (R08575, EC 2.2.1.2). Catalysed by transaldolase: GWCH70_3332.
Step 3: Sedoheptulose 7-phosphate + D-Glyceraldehyde 3-phosphate <=> D-Ribose 5-phosphate + D-Xylulose 5-phosphate (R01641, EC 2.2.1.1). Catalysed by transketolase: GWCH70_1241.
Step 4: D-Xylulose 5-phosphate <=> D-Ribulose 5-phosphate. D-Ribulose 5-phosphate <=> D-Xylulose 5-phosphate (R01529, EC 5.1.3.1). Catalysed by ribulose-phosphate 3-epimerase: GWCH70_1069.
Step 5: D-Ribulose 5-phosphate <=> D-Ribose 5-phosphate. D-Ribose 5-phosphate <=> D-Ribulose 5-phosphate (R01056, EC 5.3.1.6). Catalysed by ribose 5-phosphate isomerase B: GWCH70_3315.

Coenzyme A biosynthesis, pantothenate => CoA (module M00120, complete in this genome):
Step 1: Pantothenate <=> D-4'-Phosphopantothenate. ATP + Pantothenate <=> ADP + D-4'-Phosphopantothenate (R03018, EC 2.7.1.33). Catalysed by type III pantothenate kinase: GWCH70_0065.
Step 2: D-4'-Phosphopantothenate <=> (R)-4'-Phosphopantothenoyl-L-cysteine. CTP + D-4'-Phosphopantothenate + L-Cysteine <=> CMP + Diphosphate + (R)-4'-Phosphopantothenoyl-L-cysteine (R04231, EC 6.3.2.5). Catalysed by phosphopantothenoylcysteine decarboxylase / phosphopantothenate---cysteine ligase: GWCH70_1060.
Step 3: (R)-4'-Phosphopantothenoyl-L-cysteine <=> Pantetheine 4'-phosphate. (R)-4'-Phosphopantothenoyl-L-cysteine <=> Pantetheine 4'-phosphate + CO2 (R03269, EC 4.1.1.36). Catalysed by phosphopantothenoylcysteine decarboxylase / phosphopantothenate---cysteine ligase: GWCH70_1060.
Step 4: Pantetheine 4'-phosphate <=> Dephospho-CoA. ATP + Pantetheine 4'-phosphate <=> Diphosphate + Dephospho-CoA (R03035, EC 2.7.7.3). Catalysed by pantetheine-phosphate adenylyltransferase: GWCH70_1000.
Step 5: Dephospho-CoA <=> CoA. ATP + Dephospho-CoA <=> ADP + CoA (R00130, EC 2.7.1.24). Catalysed by dephospho-CoA kinase: GWCH70_2671.

Biotin biosynthesis, pimeloyl-ACP/CoA => biotin (module M00123, complete in this genome):
Step 1: Pimeloyl-[acyl-carrier protein] <=> 8-Amino-7-oxononanoate. Pimeloyl-[acyl-carrier protein] + L-Alanine <=> 8-Amino-7-oxononanoate + Acyl-carrier protein + CO2 (R10124, EC 2.3.1.47). Catalysed by 8-amino-7-oxononanoate synthase: GWCH70_2045.
Step 2: New starting compound: Pimeloyl-CoA <=> 8-Amino-7-oxononanoate. Pimeloyl-CoA + L-Alanine <=> 8-Amino-7-oxononanoate + CoA + CO2 (R03210, EC 2.3.1.47). Catalysed by 8-amino-7-oxononanoate synthase: GWCH70_2045.
Step 3: 8-Amino-7-oxononanoate <=> 7,8-Diaminononanoate. S-Adenosyl-L-methionine + 8-Amino-7-oxononanoate <=> S-Adenosyl-4-methylthio-2-oxobutanoate + 7,8-Diaminononanoate (R03231, EC 2.6.1.62). Catalysed by adenosylmethionine---8-amino-7-oxononanoate aminotransferase: GWCH70_2945.
Step 4: 7,8-Diaminononanoate <=> Dethiobiotin. ATP + 7,8-Diaminononanoate + CO2 <=> ADP + Orthophosphate + Dethiobiotin (R03182, EC 6.3.3.3). Catalysed by dethiobiotin synthetase: GWCH70_2946.
Step 5: Dethiobiotin <=> Biotin. Dethiobiotin + Sulfur donor + 2 S-Adenosyl-L-methionine + 2 e- + 2 H+ <=> Biotin + 2 L-Methionine + 2 5'-Deoxyadenosine (R01078, EC 2.8.1.6). Catalysed by biotin synthase: GWCH70_1877.

Adenine ribonucleotide biosynthesis, IMP => ADP,ATP (module M00049, complete in this genome):
Step 1: IMP <=> N6-(1,2-Dicarboxyethyl)-AMP. GTP + IMP + L-Aspartate <=> GDP + Orthophosphate + N6-(1,2-Dicarboxyethyl)-AMP (R01135, EC 6.3.4.4). Catalysed by adenylosuccinate synthase: GWCH70_3410.
Step 2: N6-(1,2-Dicarboxyethyl)-AMP <=> AMP. N6-(1,2-Dicarboxyethyl)-AMP <=> Fumarate + AMP (R01083, EC 4.3.2.2). Catalysed by adenylosuccinate lyase: GWCH70_0255.
Step 3: AMP <=> ADP. ATP + AMP <=> 2 ADP (R00127, EC 2.7.4.3). Catalysed by adenylate kinase: GWCH70_0132.
Step 4: ADP <=> ATP. ATP + NDP <=> ADP + Nucleoside triphosphate (R00331, EC 2.7.4.6). Catalysed by nucleoside-diphosphate kinase: GWCH70_2148.

Polyamine biosynthesis, arginine => agmatine => putrescine => spermidine (module M00133, complete in this genome):
Step 1: L-Arginine <=> Agmatine. L-Arginine <=> Agmatine + CO2 (R00566, EC 4.1.1.19). Catalysed by arginine decarboxylase: GWCH70_0963.
Step 2: Agmatine <=> Putrescine. Agmatine + H2O <=> Putrescine + Urea (R01157, EC 3.5.3.11). Catalysed by agmatinase: GWCH70_3350.
Step 3: New starting compound: S-Adenosyl-L-methionine <=> S-Adenosylmethioninamine. Reaction R00178 (GWCH70_2668), as in step 2 of module M00034.
Step 4: S-Adenosylmethioninamine + Putrescine <=> Spermidine. Reaction R01920 (GWCH70_1627, GWCH70_3351), as in step 3 of module M00034.

Histidine degradation, histidine => N-formiminoglutamate => glutamate (module M00045, complete in this genome):
Step 1: L-Histidine <=> Urocanate. L-Histidine <=> Urocanate + Ammonia (R01168, EC 4.3.1.3). Catalysed by histidine ammonia-lyase: GWCH70_0281.
Step 2: Urocanate <=> 4-Imidazolone-5-propanoate. 4-Imidazolone-5-propanoate <=> Urocanate + H2O (R02914, EC 4.2.1.49). Catalysed by urocanate hydratase: GWCH70_1282.
Step 3: 4-Imidazolone-5-propanoate <=> N-Formimino-L-glutamate. 4-Imidazolone-5-propanoate + H2O <=> N-Formimino-L-glutamate (R02288, EC 3.5.2.7). Catalysed by imidazolonepropionase: GWCH70_1283.
Step 4: N-Formimino-L-glutamate <=> N-Formyl-L-glutamate. Reaction R02286. No gene is listed for this step.
Step 5: N-Formyl-L-glutamate <=> L-Glutamate. Reaction R00525. No gene is listed for this step.
- Alternative to steps 4-5: N-Formimino-L-glutamate <=> L-Glutamate. N-Formimino-L-glutamate + H2O <=> L-Glutamate + Formamide (R02285, EC 3.5.3.8). Catalysed by formiminoglutamase: GWCH70_1279.

Glycine cleavage system (module M00621, complete in this genome):
Step 1: Glycine + Lipoylprotein <=> [Protein]-S8-aminomethyldihydrolipoyllysine + CO2 (R03425, EC 1.4.4.2). Catalysed by glycine cleavage system P protein (glycine dehydrogenase) subunit 1: GWCH70_2360; glycine cleavage system P protein (glycine dehydrogenase) subunit 2: GWCH70_2359.
Step 2: [Protein]-S8-aminomethyldihydrolipoyllysine + Tetrahydrofolate <=> Dihydrolipoylprotein + 5,10-Methylenetetrahydrofolate + Ammonia (R04125, EC 2.1.2.10). Catalysed by glycine cleavage system T protein (aminomethyltransferase): GWCH70_2361.
Step 3: Dihydrolipoylprotein <=> Lipoylprotein. Dihydrolipoylprotein + NAD+ <=> Lipoylprotein + NADH + H+ (R03815, EC 1.8.1.4). Catalysed by dihydrolipoyl dehydrogenase: GWCH70_0955, GWCH70_2306.
Step 4: From the substrate of step 2: Glycine + Tetrahydrofolate <=> Ammonia + 5,10-Methylenetetrahydrofolate. Glycine + Tetrahydrofolate + NAD+ <=> 5,10-Methylenetetrahydrofolate + Ammonia + CO2 + NADH + H+ (R01221, EC 1.4.1.27). Catalysed by glycine cleavage system P protein (glycine dehydrogenase) subunit 1: GWCH70_2360; glycine cleavage system P protein (glycine dehydrogenase) subunit 2: GWCH70_2359; dihydrolipoyl dehydrogenase: GWCH70_0955, GWCH70_2306; glycine cleavage system T protein (aminomethyltransferase): GWCH70_2361; glycine cleavage system H protein: GWCH70_2933.

Leucine biosynthesis, 2-oxoisovalerate => 2-oxoisocaproate (module M00432, complete in this genome):
Step 1: 3-Methyl-2-oxobutanoic acid + Acetyl-CoA <=> alpha-Isopropylmalate. alpha-Isopropylmalate + CoA <=> Acetyl-CoA + 3-Methyl-2-oxobutanoic acid + H2O (R01213, EC 2.3.3.13). Catalysed by 2-isopropylmalate synthase: GWCH70_2593.
Step 2: alpha-Isopropylmalate => (2R,3S)-3-Isopropylmalate. alpha-Isopropylmalate <=> 2-Isopropylmaleate + H2O (R03968, EC 4.2.1.33). Catalysed by 3-isopropylmalate/(R)-2-methylmalate dehydratase large subunit: GWCH70_2591; 3-isopropylmalate/(R)-2-methylmalate dehydratase small subunit: GWCH70_2590. Then: (2R,3S)-3-Isopropylmalate <=> 2-Isopropylmaleate + H2O (R04001, EC 4.2.1.33). Catalysed by 3-isopropylmalate/(R)-2-methylmalate dehydratase large subunit: GWCH70_2591; 3-isopropylmalate/(R)-2-methylmalate dehydratase small subunit: GWCH70_2590.
Step 3: (2R,3S)-3-Isopropylmalate <=> 4-Methyl-2-oxopentanoate. (2R,3S)-3-Isopropylmalate + NAD+ <=> (2S)-2-Isopropyl-3-oxosuccinate + NADH + H+ (R04426, EC 1.1.1.85). Catalysed by 3-isopropylmalate dehydrogenase: GWCH70_2592. Then: 4-Methyl-2-oxopentanoate + CO2 <=> (2S)-2-Isopropyl-3-oxosuccinate (R01652). Non-enzymatic.

Fatty acid biosynthesis, initiation (module M00082, complete in this genome):
Step 1: Acetyl-CoA <=> Malonyl-CoA. ATP + Acetyl-CoA + HCO3- <=> ADP + Orthophosphate + Malonyl-CoA (R00742, EC 6.4.1.2). Catalysed by acetyl-CoA carboxylase, biotin carboxylase subunit: GWCH70_1840, GWCH70_2327; acetyl-CoA carboxylase carboxyl transferase subunit alpha: GWCH70_2687; acetyl-CoA carboxylase carboxyl transferase subunit beta: GWCH70_2688; acetyl-CoA carboxylase biotin carboxyl carrier protein: GWCH70_1839, GWCH70_2328.
Step 2: Malonyl-CoA <=> Malonyl-[acyl-carrier protein]. Malonyl-CoA + Acyl-carrier protein <=> CoA + Malonyl-[acyl-carrier protein] (R01626, EC 2.3.1.39). Catalysed by [acyl-carrier-protein] S-malonyltransferase: GWCH70_1080.
Step 3: From the substrate of step 1: Acetyl-CoA <=> Acetyl-[acyl-carrier protein]. Reaction R01624. No gene is listed for this step.
Step 4: Acetyl-[acyl-carrier protein] + Malonyl-[acyl-carrier protein] <=> Acetoacetyl-[acp]. Reaction R04355 (GWCH70_0750), as in step 1 of module M00083.
- Alternative to steps 3-4: Acetyl-CoA + Malonyl-[acyl-carrier protein] <=> Acetoacetyl-[acp]. Acetyl-CoA + Malonyl-[acyl-carrier protein] <=> Acetoacetyl-[acp] + CoA + CO2 (R10707, EC 2.3.1.180). Catalysed by 3-oxoacyl-[acyl-carrier-protein] synthase III: GWCH70_0749.

Proline metabolism (module M00972, complete in this genome):
Step 1: L-Ornithine <=> L-Glutamate 5-semialdehyde. L-Ornithine + 2-Oxoglutarate <=> L-Glutamate 5-semialdehyde + L-Glutamate (R00667, EC 2.6.1.13). Catalysed by ornithine--oxo-acid transaminase: GWCH70_0686.
Step 2: L-Glutamate 5-semialdehyde <=> (S)-1-Pyrroline-5-carboxylate. L-Glutamate 5-semialdehyde <=> (S)-1-Pyrroline-5-carboxylate + H2O (R03314). Non-enzymatic.
Step 3: (S)-1-Pyrroline-5-carboxylate <=> L-Proline. L-Proline + NAD+ <=> (S)-1-Pyrroline-5-carboxylate + NADH + H+ (R01248, EC 1.5.1.2). Catalysed by pyrroline-5-carboxylate reductase: GWCH70_2273. Alternatively: L-Proline + NADP+ <=> (S)-1-Pyrroline-5-carboxylate + NADPH + H+ (R01251, EC 1.5.1.2). Catalysed by pyrroline-5-carboxylate reductase: GWCH70_2273.
Step 4: L-Proline <=> (S)-1-Pyrroline-5-carboxylate. L-Proline + Quinone <=> (S)-1-Pyrroline-5-carboxylate + Hydroquinone (R01253, EC 1.5.5.2). Catalysed by proline dehydrogenase: GWCH70_2939.

Thiamine salvage pathway, HMP/HET => TMP (module M00899, complete in this genome):
Step 1: 5-(2-Hydroxyethyl)-4-methylthiazole <=> 4-Methyl-5-(2-phosphooxyethyl)thiazole. ATP + 5-(2-Hydroxyethyl)-4-methylthiazole <=> ADP + 4-Methyl-5-(2-phosphooxyethyl)thiazole (R04448, EC 2.7.1.50). Catalysed by hydroxyethylthiazole kinase: GWCH70_1939.
Step 2: New starting compound: 4-Amino-5-hydroxymethyl-2-methylpyrimidine <=> 4-Amino-2-methyl-5-(phosphooxymethyl)pyrimidine. ATP + 4-Amino-5-hydroxymethyl-2-methylpyrimidine <=> ADP + 4-Amino-2-methyl-5-(phosphooxymethyl)pyrimidine (R03471, EC 2.7.1.49). Catalysed by hydroxymethylpyrimidine/phosphomethylpyrimidine kinase: GWCH70_1938.
Step 3: 4-Amino-2-methyl-5-(phosphooxymethyl)pyrimidine <=> 4-Amino-5-hydroxymethyl-2-methylpyrimidine diphosphate. ATP + 4-Amino-2-methyl-5-(phosphooxymethyl)pyrimidine <=> ADP + 4-Amino-5-hydroxymethyl-2-methylpyrimidine diphosphate (R04509, EC 2.7.4.7). Catalysed by hydroxymethylpyrimidine/phosphomethylpyrimidine kinase: GWCH70_1938.
Step 4: 4-Amino-5-hydroxymethyl-2-methylpyrimidine diphosphate + 4-Methyl-5-(2-phosphooxyethyl)thiazole <=> Thiamin monophosphate. 4-Amino-5-hydroxymethyl-2-methylpyrimidine diphosphate + 4-Methyl-5-(2-phosphooxyethyl)thiazole <=> Diphosphate + Thiamin monophosphate (R03223, EC 2.5.1.3). Catalysed by thiamine-phosphate pyrophosphorylase: GWCH70_1937.

C10-C20 isoprenoid biosynthesis, bacteria (module M00364, complete in this genome):
Step 1: Dimethylallyl diphosphate + Isopentenyl diphosphate <=> Geranyl diphosphate. Dimethylallyl diphosphate + Isopentenyl diphosphate <=> Diphosphate + Geranyl diphosphate (R01658, EC 2.5.1.1). Catalysed by geranylgeranyl diphosphate synthase, type II: GWCH70_2320.
Step 2: Geranyl diphosphate + Isopentenyl diphosphate <=> trans,trans-Farnesyl diphosphate. Geranyl diphosphate + Isopentenyl diphosphate <=> Diphosphate + trans,trans-Farnesyl diphosphate (R02003, EC 2.5.1.10). Catalysed by geranylgeranyl diphosphate synthase, type II: GWCH70_2320.
Step 3: trans,trans-Farnesyl diphosphate + Isopentenyl diphosphate <=> Geranylgeranyl diphosphate. trans,trans-Farnesyl diphosphate + Isopentenyl diphosphate <=> Diphosphate + Geranylgeranyl diphosphate (R02061, EC 2.5.1.29). Catalysed by geranylgeranyl diphosphate synthase, type II: GWCH70_2320.

Proline biosynthesis, glutamate => proline (module M00015, complete in this genome):
Step 1: L-Glutamate <=> L-Glutamyl 5-phosphate. ATP + L-Glutamate <=> ADP + L-Glutamyl 5-phosphate (R00239, EC 2.7.2.11). Catalysed by glutamate 5-kinase: GWCH70_2016.
Step 2: L-Glutamyl 5-phosphate <=> L-Glutamate 5-semialdehyde. L-Glutamate 5-semialdehyde + Orthophosphate + NADP+ <=> L-Glutamyl 5-phosphate + NADPH + H+ (R03313, EC 1.2.1.41). Catalysed by glutamate-5-semialdehyde dehydrogenase: GWCH70_2017.
Step 3: L-Glutamate 5-semialdehyde <=> (S)-1-Pyrroline-5-carboxylate. L-Glutamate 5-semialdehyde <=> (S)-1-Pyrroline-5-carboxylate + H2O (R03314). Non-enzymatic.
Step 4: (S)-1-Pyrroline-5-carboxylate <=> L-Proline. Reaction R01251 (GWCH70_2273), as in step 3 of module M00972.

UDP-Glc biosynthesis, Glc => UDP-Glc (module M00549, complete in this genome):
Step 1: alpha-D-Glucose <=> alpha-D-Glucose 6-phosphate. Reaction R01786 (GWCH70_2378), as in step 1 of module M00001.
Step 2: alpha-D-Glucose 6-phosphate <=> D-Glucose 1-phosphate. D-Glucose 1-phosphate <=> alpha-D-Glucose 6-phosphate (R00959, EC 5.4.2.2). Catalysed by phosphoglucomutase: GWCH70_0528; phosphomannomutase / phosphoglucomutase: GWCH70_0362.
Step 3: D-Glucose 1-phosphate <=> UDP-glucose. UTP + D-Glucose 1-phosphate <=> Diphosphate + UDP-glucose (R00289, EC 2.7.7.9). Catalysed by UTP--glucose-1-phosphate uridylyltransferase: GWCH70_3268.

Pyruvate oxidation, pyruvate => acetyl-CoA (module M00307, complete in this genome):
Step 1: Pyruvate + Thiamin diphosphate => 2-(alpha-Hydroxyethyl)thiamine diphosphate. Pyruvate + Thiamin diphosphate <=> 2-(alpha-Hydroxyethyl)thiamine diphosphate + CO2 (R00014, EC 1.2.4.1, 2.2.1.6). Catalysed by pyruvate dehydrogenase E1 component subunit alpha: GWCH70_0952, GWCH70_3161; pyruvate dehydrogenase E1 component subunit beta: GWCH70_0953, GWCH70_3160; acetolactate synthase I/II/III large subunit: GWCH70_0382, GWCH70_2596; acetolactate synthase I/III small subunit: GWCH70_2595.
Step 2: 2-(alpha-Hydroxyethyl)thiamine diphosphate + Enzyme N6-(lipoyl)lysine <=> [Dihydrolipoyllysine-residue acetyltransferase] S-acetyldihydrolipoyllysine + Thiamin diphosphate (R03270, EC 1.2.4.1). Catalysed by pyruvate dehydrogenase E1 component subunit alpha: GWCH70_0952, GWCH70_3161; pyruvate dehydrogenase E1 component subunit beta: GWCH70_0953, GWCH70_3160.
Step 3: [Dihydrolipoyllysine-residue acetyltransferase] S-acetyldihydrolipoyllysine => Acetyl-CoA + Enzyme N6-(dihydrolipoyl)lysine. Acetyl-CoA + Enzyme N6-(dihydrolipoyl)lysine <=> CoA + [Dihydrolipoyllysine-residue acetyltransferase] S-acetyldihydrolipoyllysine (R02569, EC 2.3.1.12). Catalysed by pyruvate dehydrogenase E2 component (dihydrolipoyllysine-residue acetyltransferase): GWCH70_0954, GWCH70_3162.
- Alternative to steps 1-3: Pyruvate <=> Acetyl-CoA. Pyruvate + CoA + NAD+ <=> Acetyl-CoA + CO2 + NADH + H+ (R00209, EC 1.2.1.104). Catalysed by pyruvate dehydrogenase E1 component subunit alpha: GWCH70_0952, GWCH70_3161; pyruvate dehydrogenase E1 component subunit beta: GWCH70_0953, GWCH70_3160; dihydrolipoyl dehydrogenase: GWCH70_0955, GWCH70_2306; pyruvate dehydrogenase E2 component (dihydrolipoyllysine-residue acetyltransferase): GWCH70_0954, GWCH70_3162. Alternatively: 2 Reduced ferredoxin + Acetyl-CoA + CO2 + 2 H+ <=> 2 Oxidized ferredoxin + Pyruvate + CoA (R01196, EC 1.2.7.11). Catalysed by 2-oxoglutarate/2-oxoacid ferredoxin oxidoreductase subunit alpha: GWCH70_1195; 2-oxoglutarate/2-oxoacid ferredoxin oxidoreductase subunit beta: GWCH70_1196.
Step 4: Enzyme N6-(dihydrolipoyl)lysine <=> Enzyme N6-(lipoyl)lysine. Reaction R07618 (GWCH70_0955, GWCH70_2306), as in step 6 of module M00009.

Phosphatidylethanolamine (PE) biosynthesis, PA => PS => PE (module M00093, complete in this genome):
Step 1: Phosphatidate <=> CDP-diacylglycerol. CTP + Phosphatidate <=> Diphosphate + CDP-diacylglycerol (R01799, EC 2.7.7.41). Catalysed by phosphatidate cytidylyltransferase: GWCH70_1146.
Step 2: CDP-diacylglycerol <=> Phosphatidylserine. CDP-diacylglycerol + L-Serine <=> CMP + Phosphatidylserine (R01800, EC 2.7.8.8). Catalysed by CDP-diacylglycerol---serine O-phosphatidyltransferase: GWCH70_2463.
Step 3: Phosphatidylserine <=> Phosphatidylethanolamine. Phosphatidylserine <=> Phosphatidylethanolamine + CO2 (R02055, EC 4.1.1.65). Catalysed by phosphatidylserine decarboxylase: GWCH70_2462.

Arginine biosynthesis, ornithine => arginine (module M00844, complete in this genome):
Step 1: Carbamoyl phosphate + L-Ornithine <=> L-Citrulline. Carbamoyl phosphate + L-Ornithine <=> Orthophosphate + L-Citrulline (R01398, EC 2.1.3.3). Catalysed by ornithine carbamoyltransferase: GWCH70_0742.
Step 2: L-Citrulline + L-Aspartate <=> N-(L-Arginino)succinate. ATP + L-Citrulline + L-Aspartate <=> AMP + Diphosphate + N-(L-Arginino)succinate (R01954, EC 6.3.4.5). Catalysed by argininosuccinate synthase: GWCH70_2703.
Step 3: N-(L-Arginino)succinate <=> L-Arginine + Fumarate. N-(L-Arginino)succinate <=> Fumarate + L-Arginine (R01086, EC 4.3.2.1). Catalysed by argininosuccinate lyase: GWCH70_2702.

Lipoic acid biosynthesis, animals and bacteria, octanoyl-ACP => dihydrolipoyl-H => dihydrolipoyl-E2 (module M00883, complete in this genome):
Step 1: Octanoyl-[acp] <=> [Glycine cleavage system H]-N6-octanoyl-L-lysine. Octanoyl-[acp] + Glycine cleavage system H <=> [Glycine cleavage system H]-N6-octanoyl-L-lysine + Acyl-carrier protein (R12428, EC 2.3.1.181). Catalysed by lipoyl(octanoyl) transferase: GWCH70_2355.
Step 2: [Glycine cleavage system H]-N6-octanoyl-L-lysine <=> Dihydrolipoylprotein. [Glycine cleavage system H]-N6-octanoyl-L-lysine + [Fe-S] cluster scaffold protein carrying a [4Fe-4S]2+ cluster + 2 S-Adenosyl-L-methionine + 2 Reduced [2Fe-2S] ferredoxin + 8 H+ <=> Dihydrolipoylprotein + [Fe-S] cluster scaffold protein + 2 Hydrogen sulfide + 4 Fe2+ + 2 L-Methionine + 2 5'-Deoxyadenosine + 2 Oxidized [2Fe-2S] ferredoxin (R12424, EC 2.8.1.8). Catalysed by lipoyl synthase: GWCH70_2906.
Step 3: Dihydrolipoylprotein <=> Enzyme N6-(dihydrolipoyl)lysine. Dihydrolipoylprotein + Lipoyl-carrier protein E2 <=> Glycine cleavage system H + Enzyme N6-(dihydrolipoyl)lysine (R12432, EC 2.3.1.204). Catalysed by lipoyl-[GcvH]:protein N-lipoyltransferase: GWCH70_3363.

GDP-Man biosynthesis, Fru-6P => GDP-Man (module M01000, complete in this genome):
Step 1: D-Fructose 6-phosphate <=> D-Mannose 6-phosphate. D-Mannose 6-phosphate <=> D-Fructose 6-phosphate (R00772, EC 5.3.1.8). Catalysed by mannose-6-phosphate isomerase: GWCH70_3397.
Step 2: D-Mannose 6-phosphate <=> D-Mannose 1-phosphate (R01818, EC 5.4.2.8). Catalysed by phosphomannomutase / phosphoglucomutase: GWCH70_0362.
Step 3: D-Mannose 1-phosphate <=> GDP-mannose. GTP + D-Mannose 1-phosphate <=> Diphosphate + GDP-mannose (R00885, EC 2.7.7.13). Catalysed by mannose-1-phosphate guanylyltransferase: GWCH70_0359; mannose-1-phosphate guanylyltransferase: GWCH70_1667.

Cysteine biosynthesis, serine => cysteine (module M00021, complete in this genome):
Step 1: L-Serine <=> O-Acetyl-L-serine. L-Serine + Acetyl-CoA <=> O-Acetyl-L-serine + CoA (R00586, EC 2.3.1.30). Catalysed by serine O-acetyltransferase: GWCH70_0089.
Step 2: O-Acetyl-L-serine + Hydrogen sulfide <=> L-Cysteine. O-Acetyl-L-serine + Hydrogen sulfide <=> L-Cysteine + Acetate (R00897, EC 2.5.1.47). Catalysed by cysteine synthase: GWCH70_0067, GWCH70_1922.

Phosphate acetyltransferase-acetate kinase pathway, acetyl-CoA => acetate (module M00579, complete in this genome):
Step 1: Acetyl-CoA <=> Acetyl phosphate. Acetyl-CoA + Orthophosphate <=> CoA + Acetyl phosphate (R00230, EC 2.3.1.8). Catalysed by phosphate acetyltransferase: GWCH70_3364; putative phosphotransacetylase: GWCH70_0856.
Step 2: Acetyl phosphate <=> Acetate. ATP + Acetate <=> ADP + Acetyl phosphate (R00315, EC 2.7.2.1). Catalysed by acetate kinase: GWCH70_2708.

UDP-GlcA/GalA biosynthesis, UDP-Glc => UDP-GlcA => UDP-GalA (module M00999, complete in this genome):
Step 1: UDP-glucose <=> UDP-glucuronate. UDP-glucose + H2O + 2 NAD+ <=> UDP-glucuronate + 2 NADH + 2 H+ (R00286, EC 1.1.1.22). Catalysed by UDPglucose 6-dehydrogenase: GWCH70_3180.
Step 2: UDP-glucuronate <=> UDP-D-galacturonate (R01385, EC 5.1.3.6). Catalysed by UDP-glucuronate 4-epimerase: GWCH70_2617, GWCH70_3260.

UDP-ManNAcA biosynthesis, UDP-GlcNAc => UDP-ManNAcA (module M01014, complete in this genome):
Step 1: UDP-N-acetyl-alpha-D-glucosamine <=> UDP-N-acetyl-D-mannosamine (R00420, EC 5.1.3.14). Catalysed by UDP-N-acetylglucosamine 2-epimerase (non-hydrolysing): GWCH70_3132.
Step 2: UDP-N-acetyl-D-mannosamine <=> UDP-N-acetyl-D-mannosaminouronate. UDP-N-acetyl-D-mannosamine + 2 NAD+ + H2O <=> UDP-N-acetyl-D-mannosaminouronate + 2 NADH + 2 H+ (R03317, EC 1.1.1.336). Catalysed by UDP-N-acetyl-D-mannosaminuronic acid dehydrogenase: GWCH70_3116.

Cobalamin biosynthesis, anaerobic, uroporphyrinogen III => sirohydrochlorin => cobyrinate a,c-diamide (module M00924, partly present):
Step 1: Uroporphyrinogen III <=> Precorrin 2. Reaction R03194 (GWCH70_0407, GWCH70_1562), as in step 6 of module M00846.
Step 2: Precorrin 2 <=> Sirohydrochlorin. Reaction R03947 (GWCH70_0400), as in step 7 of module M00846.
Step 3: Sirohydrochlorin <=> Cobalt-sirohydrochlorin. Sirohydrochlorin + Cobalt ion <=> Cobalt-sirohydrochlorin + 2 H+ (R05807, EC 4.99.1.3). Catalysed by sirohydrochlorin cobaltochelatase: GWCH70_1550.
Step 4: Cobalt-sirohydrochlorin <=> Cobalt-factor III. Cobalt-sirohydrochlorin + S-Adenosyl-L-methionine <=> Cobalt-factor III + S-Adenosyl-L-homocysteine (R05808, EC 2.1.1.151). Catalysed by precorrin-2/cobalt-factor-2 C20-methyltransferase: GWCH70_1556.
Step 5: Cobalt-factor III <=> Cobalt-precorrin 4. S-Adenosyl-L-methionine + Cobalt-factor III + Reduced acceptor <=> S-Adenosyl-L-homocysteine + Cobalt-precorrin 4 + Acceptor (R11580, EC 2.1.1.272). Catalysed by cobalt-factor III methyltransferase: GWCH70_1549.
Step 6: Cobalt-precorrin 4 <=> Cobalt-precorrin 5A. Cobalt-precorrin 4 + S-Adenosyl-L-methionine <=> Cobalt-precorrin 5A + S-Adenosyl-L-homocysteine (R05810, EC 2.1.1.271). Catalysed by precorrin-4/cobalt-precorrin-4 C11-methyltransferase: GWCH70_1557.
Step 7: Cobalt-precorrin 5A <=> Cobalt-precorrin 5B. Cobalt-precorrin 5A + H2O <=> Cobalt-precorrin 5B + Acetaldehyde (R07772, EC 3.7.1.12). Catalysed by cobalt-precorrin 5A hydrolase: GWCH70_1558.
Step 8: Cobalt-precorrin 5B <=> Cobalt-precorrin 6. Cobalt-precorrin 5B + S-Adenosyl-L-methionine <=> Cobalt-precorrin 6 + S-Adenosyl-L-homocysteine (R07773, EC 2.1.1.195). Catalysed by cobalt-precorrin-5B (C1)-methyltransferase: GWCH70_1554.
Step 9: Cobalt-precorrin 6 <=> Cobalt-dihydro-precorrin 6. Cobalt-precorrin 6 + NADH + H+ <=> Cobalt-dihydro-precorrin 6 + NAD+ (R05812, EC 1.3.1.106). Catalysed by precorrin-6A/cobalt-precorrin-6A reductase: GWCH70_1552.
